A KEGG organism pathway
Organism: Endosymbiont of Euscepes postfasciatus (Prokaryotes > Bacteria > other Gammaproteobacteria > unclassified Gammaproteobacteria)
Genes are placed on KEGG's reference pathway by orthology. The organism may not use every step.
Only part of this genome's gene assignments is listed here.

## Reaction sequence 1 (genes listed for only part of it)
Step 1: Phosphoenolpyruvate + D-Erythrose 4-phosphate => 2-Dehydro-3-deoxy-D-arabino-heptonate 7-phosphate. Phosphoenolpyruvate + D-Erythrose 4-phosphate + H2O <=> 2-Dehydro-3-deoxy-D-arabino-heptonate 7-phosphate + Orthophosphate (R01826, EC 2.5.1.54). Catalysed by 3-deoxy-7-phosphoheptulonate synthase: aroF (NAREPO1_01320).
Step 2: 2-Dehydro-3-deoxy-D-arabino-heptonate 7-phosphate => 3-Dehydroquinate. 2-Dehydro-3-deoxy-D-arabino-heptonate 7-phosphate <=> 3-Dehydroquinate + Orthophosphate (R03083, EC 4.2.3.4). Catalysed by 3-dehydroquinate synthase: aroB (NAREPO1_01360).
Step 3: 3-Dehydroquinate => 3-Dehydroshikimate. 3-Dehydroquinate <=> 3-Dehydroshikimate + H2O (R03084, EC 4.2.1.10). Catalysed by 3-dehydroquinate dehydratase II: aroQ (NAREPO1_02050).
Step 4: 3-Dehydroshikimate => Shikimate. Reaction R02413.
Step 5: Shikimate => Shikimate 3-phosphate. ATP + Shikimate <=> ADP + Shikimate 3-phosphate (R02412, EC 2.7.1.71). Catalysed by shikimate kinase: aroK (NAREPO1_01350).
Step 6: Shikimate 3-phosphate => 5-O-(1-Carboxyvinyl)-3-phosphoshikimate. Phosphoenolpyruvate + Shikimate 3-phosphate <=> Orthophosphate + 5-O-(1-Carboxyvinyl)-3-phosphoshikimate (R03460, EC 2.5.1.19). Catalysed by 3-phosphoshikimate 1-carboxyvinyltransferase: aroA (NAREPO1_00060).
Step 7: 5-O-(1-Carboxyvinyl)-3-phosphoshikimate => Chorismate. 5-O-(1-Carboxyvinyl)-3-phosphoshikimate <=> Chorismate + Orthophosphate (R01714, EC 4.2.3.5). Catalysed by chorismate synthase: aroC (NAREPO1_00760).

## Reaction sequence 2 (genes listed for only part of it)
Step 1: Chorismate <=> Prephenate (R01715, EC 5.4.99.5). Catalysed by chorismate mutase / prephenate dehydrogenase: tyrA (NAREPO1_01330).
Step 2: Prephenate => 3-(4-Hydroxyphenyl)pyruvate. Prephenate + NAD+ <=> 3-(4-Hydroxyphenyl)pyruvate + CO2 + NADH + H+ (R01728, EC 1.3.1.12). Catalysed by chorismate mutase / prephenate dehydrogenase: tyrA.
Step 3: 3-(4-Hydroxyphenyl)pyruvate => L-Tyrosine. Reaction R00734.

## Further reactions
- 3-Phospho-D-glyceroyl phosphate <=> 3-Phospho-D-glycerate. ATP + 3-Phospho-D-glycerate <=> ADP + 3-Phospho-D-glyceroyl phosphate (R01512, EC 2.7.2.3). Catalysed by phosphoglycerate kinase: pgk (NAREPO1_01240).
- D-Ribulose 5-phosphate <=> D-Ribose 5-phosphate. D-Ribose 5-phosphate <=> D-Ribulose 5-phosphate (R01056, EC 5.3.1.6). Catalysed by ribose 5-phosphate isomerase A: rpiA (NAREPO1_01230).
- Glycine <=> L-Serine. 5,10-Methylenetetrahydrofolate + Glycine + H2O <=> Tetrahydrofolate + L-Serine (R00945, EC 2.1.2.1). Catalysed by glycine hydroxymethyltransferase: glyA (NAREPO1_00840).

Name of this pathway: Biosynthesis of amino acids - Endosymbiont of Euscepes postfasciatus
KEGG pathway eeu01230
Class: Pathway map

This map presents a modular architecture of the biosynthesis pathways of twenty amino acids, which may be viewed as consisting of the core part and its extensions. The core part is the KEGG module for conversion of three-carbon compounds from glyceraldehyde-3P to pyruvate, together with the pathways around serine and glycine. This KEGG module is the most conserved one in the KEGG MODULE database and is found in almost all the completely sequenced genomes. The extensions are the pathways containing the reaction modules RM001, RM033, RM032, and RM002 for biosynthesis of branched-chain amino acids (left) and basic amino acids (bottom), and the pathways for biosynthesis of histidine and aromatic amino acids (top right). It is interesting to note that the so-called essential amino acids that cannot be synthesized in human and other organisms generally appear in these extensions. Furthermore, the bottom extension of basic amino acids appears to be most divergent containing multiple pathways for lysine biosynthesis and multiple gene sets for arginine biosynthesis.
